Generated by homology with MetaCyc database (JunGeng/Microbiota-D3): glycolysis V (Pyrococcus)
Organism: Edwardsiella tarda
6 reactions and 7 genes.

- beta-D-fructose 1,6-bisphosphate ⇌ glycerone phosphate + D-glyceraldehyde 3-phosphate in the system. fructose-bisphosphate aldolase;fructose-1,6-bisphosphate aldolase;D-fructose-1,6-bisphosphate D-glyceraldehyde-3-phosphate-lyase (glycerone-phosphate-forming);fructose bisphosphate aldolase;D-fructose 1,6-bisphosphate aldolase (EC 4.1.2.13), encoded by fbaA.
- D-glyceraldehyde 3-phosphate ⇌ glycerone phosphate in the system. triose phosphate isomerase;D-glyceraldehyde-3-phosphate aldose-ketose-isomerase;triosephosphate isomerase;triose-phosphate isomerase (EC 5.3.1.1), encoded by tpiA.
- 2-phospho-D-glycerate ⇌ 3-phospho-D-glycerate in the system. 2,3-bisphosphoglycerate-independent phosphoglycerate mutase;2,3-bisphosphoglycerate-dependent phosphoglycerate mutase;cofactor-independent phosphoglycerate mutase (EC 5.4.2.12), encoded by WP_005291008.1.
- 2-phospho-D-glycerate ⇌ phosphoenolpyruvate + H2O in the system. enolase;phosphoglycerate enolase;phosphopyruvate hydratase (EC 4.2.1.11), encoded by eno.
- ADP + phosphoenolpyruvate + H+ → ATP + pyruvate in the system. pyruvate kinase (EC 2.7.1.40), encoded by pyk or pykF.
- D-glucose-6-phosphate ⇌ beta-D-fructofuranose 6-phosphate in the system. phosphohexose isomerase;phosphoglucose isomerase;glucose-6-phosphate isomerase;Glucose-6-phosphate isomerase;glucose 6-phosphate isomerase (EC 5.3.1.9), encoded by pgi.